# Phosphatidylethanolamine Biosynthesis PE(22:2(13Z,16Z)/20:3(5Z,8Z,11Z)) (PW133280)

Organism: Mus musculus
Category: Metabolic
Propagated by homology from PW016580

## Summary
Phosphatidylethanolamines (PE) are a class of phospholipids that incorporate a phosphoric acid headgroup into a diacylglycerol backbone. They are the second most abundant phospholipid in eukaryotic cell membranes, and contrary to phosphatidylcholine, it is concentrated with phosphatidylserine in the cell membrane's inner leaflet. In Homo sapiens, there exist two phosphatidylethanolamine biosynthesis pathways. In the visualization, all enzymes that are dark green in colour are membrane-localized. The first pathway synthesizes phosphatidylethanolamine from ethanolamine via the Kennedy pathway. First, the cytosol-localized enzyme choline/ethanolamine kinase catalyzes the conversion of choline into phosphocholine. Second, choline-phosphate cytidylyltransferase, localized to the endoplasmic reticulum membrane, catalyzes the conversion of phosphocholine to CDP-choline. Last, choline/ethanolaminephosphotransferase catalyzes phosphatidylcholine biosynthesis from CDP-choline. It requires either magnesium or manganese ions as cofactors. Phosphatidylethanolamine is also synthesized from phosphatidylserine at the mitochondrial inner membrane by phosphatidylserine decarboxylase. Phosphatidylserine, itself, is synthesized using a base-exchange reaction with phosphatidylcholine. This reaction is catalyzed by phosphatidylserine synthase which is located in the endoplasmic reticulum membrane.

## Reactions among these elements
1. Ethanolamine + Adenosine triphosphate => O-Phosphoethanolamine + Adenosine diphosphate + Hydrogen Ion; enzyme: Choline/ethanolamine kinase (Chka)
2. Cytidine triphosphate + O-Phosphoethanolamine => Pyrophosphate + CDP-ethanolamine; enzyme: Ethanolamine-phosphate cytidylyltransferase (Pcyt2)
3. CDP-ethanolamine + DG(22:2(13Z,16Z)/20:3(5Z,8Z,11Z)/0:0) => Cytidine monophosphate + PE(22:2(13Z,16Z)/20:3(5Z,8Z,11Z)); enzyme: Choline/ethanolaminephosphotransferase
4. PC(22:2(13Z,16Z)/20:3(5Z,8Z,11Z)) + L-Serine => Choline + PS(22:2(13Z,16Z)/20:3(5Z,8Z,11Z)); enzyme: Phosphatidylserine synthase
5. PS(22:2(13Z,16Z)/20:3(5Z,8Z,11Z)) => PE(22:2(13Z,16Z)/20:3(5Z,8Z,11Z)) + Carbon dioxide; enzyme: Phosphatidylserine decarboxylase

## Proteins
Ethanolamine-phosphate cytidylyltransferase (Pcyt2, Q922E4)

## Metabolites
Adenosine diphosphate; Adenosine triphosphate; Carbon dioxide; CDP-ethanolamine; Choline; Cytidine monophosphate; Cytidine triphosphate; DG(22:2(13Z,16Z)/20:3(5Z,8Z,11Z)/0:0); Ethanolamine; Hydrogen Ion; L-Serine; O-Phosphoethanolamine; PC(22:2(13Z,16Z)/20:3(5Z,8Z,11Z)); PE(22:2(13Z,16Z)/20:3(5Z,8Z,11Z)); Phosphatidylcholine; PS(22:2(13Z,16Z)/20:3(5Z,8Z,11Z)); Pyrophosphate